Cardiolipin Biosynthesis CL(18:0/18:2(9Z,12Z)/20:5(5Z,8Z,11Z,14Z,17Z)/22:5(7Z,10Z,13Z,16Z,19Z)) (SMP0650668)

Organism: Rattus norvegicus
Category: Metabolite Pathway / Metabolic

Description
Cardiolipin (CL) is an important component of the inner mitochondrial membrane where it constitutes about 20% of the total lipid composition. It is essential for the optimal function of numerous enzymes that are involved in mitochondrial energy metabolism (Wikipedia). Cardiolipin biosynthesis occurs mainly in the mitochondria, but there also exists an alternative synthesis route for CDP-diacylglycerol that takes place in the endoplasmic reticulum. This second route may supplement this pathway. All membrane-localized enzymes are coloured dark green in the image. First, dihydroxyacetone phosphate (or glycerone phosphate) from glycolysis is used by the cytosolic enzyme glycerol-3-phosphate dehydrogenase [NAD(+)] to synthesize sn-glycerol 3-phosphate. Second, the mitochondrial outer membrane enzyme glycerol-3-phosphate acyltransferase esterifies an acyl-group to the sn-1 position of sn-glycerol 3-phosphate to form 1-acyl-sn-glycerol 3-phosphate (lysophosphatidic acid or LPA). Third, the enzyme 1-acyl-sn-glycerol-3-phosphate acyltransferase converts LPA into phosphatidic acid (PA or 1,2-diacyl-sn-glycerol 3-phosphate) by esterifying an acyl-group to the sn-2 position of the glycerol backbone. PA is then transferred to the inner mitochondrial membrane to continue cardiolipin synthesis. Fourth, magnesium-dependent phosphatidate cytidylyltransferase catalyzes the conversion of PA into CDP-diacylglycerol. Fifth, CDP-diacylglycerol--glycerol-3-phosphate 3-phosphatidyltransferase synthesizes phosphatidylglycerophosphate (PGP). Sixth, phosphatidylglycerophosphatase and protein-tyrosine phosphatase dephosphorylates PGP to form phosphatidylglycerol (PG). Last, cardiolipin synthase catalyzes the synthesis of cardiolipin by transferring a phosphatidyl group from a second CDP-diacylglycerol to PG. It requires a divalent metal cation cofactor.

References
PMID 15057822, PMID 22673903, PMID 15489334, PMID 15632090